A KEGG organism pathway
Organism: Escherichia coli O83:H1 NRG 857C (AIEC) (Prokaryotes > Bacteria > Enterobacteria > Escherichia)
Projected from a reference pathway through KEGG orthologs, so not all of it need apply to this organism.

Reactions
  Propenoyl-CoA <=> 3-Hydroxypropionyl-CoA. 3-Hydroxypropionyl-CoA <=> Propenoyl-CoA + H2O (R03045, EC 4.2.1.17). Catalysed by 3-hydroxyacyl-CoA dehydrogenase / enoyl-CoA hydratase / 3-hydroxybutyryl-CoA epimerase: fadJ (NRG857_11850); 3-hydroxyacyl-CoA dehydrogenase / enoyl-CoA hydratase / 3-hydroxybutyryl-CoA epimerase / enoyl-CoA isomerase: fadB (NRG857_19200).
  (R)-Methylmalonyl-CoA <=> Succinyl-CoA (R00833, EC 5.4.99.2). Catalysed by methylmalonyl-CoA mutase: NRG857_14315.
  Oxaloacetate + Propanoyl-CoA <=> 2-Methylcitrate. 2-Methylcitrate + CoA <=> Propanoyl-CoA + Oxaloacetate + H2O (R00931, EC 2.3.3.5). Catalysed by 2-methylcitrate synthase: NRG857_01630.
  2-Methylcitrate => (Z)-But-2-ene-1,2,3-tricarboxylate. 2-Methylcitrate <=> (Z)-But-2-ene-1,2,3-tricarboxylate + H2O (R04424, EC 4.2.1.79). Catalysed by 2-methylcitrate dehydratase: prpD (NRG857_01635).
  (Z)-But-2-ene-1,2,3-tricarboxylate <=> (2S,3R)-3-Hydroxybutane-1,2,3-tricarboxylate. (2S,3R)-3-Hydroxybutane-1,2,3-tricarboxylate <=> (Z)-But-2-ene-1,2,3-tricarboxylate + H2O (R04425, EC 4.2.1.99). Catalysed by aconitate hydratase 2 / 2-methylisocitrate dehydratase: NRG857_00615; aconitate hydratase A / 2-methylisocitrate dehydratase: NRG857_06560.
  (2S,3R)-3-Hydroxybutane-1,2,3-tricarboxylate <=> Succinate. (2S,3R)-3-Hydroxybutane-1,2,3-tricarboxylate <=> Pyruvate + Succinate (R00409, EC 4.1.3.30). Catalysed by isocitrate/methylisocitrate lyase: NRG857_20015; methylisocitrate lyase: prpB (NRG857_01625).
  Propanoyl-CoA <=> Propionyladenylate. Propionyladenylate + CoA <=> AMP + Propanoyl-CoA (R00926, EC 6.2.1.1, 6.2.1.17). Catalysed by acetyl-CoA synthetase: NRG857_20380; propionyl-CoA synthetase: prpE (NRG857_01640).
  Propionyladenylate <=> Propanoate. ATP + Propanoate <=> Diphosphate + Propionyladenylate (R01354, EC 6.2.1.1, 6.2.1.17). Catalysed by acetyl-CoA synthetase: NRG857_20380; propionyl-CoA synthetase: prpE.
  Propanoyl phosphate <=> Propanoyl-CoA. Propanoyl-CoA + Orthophosphate <=> Propanoyl phosphate + CoA (R00921, EC 2.3.1.222, 2.3.1.8). Catalysed by phosphate acetyltransferase: NRG857_11635; phosphate propanoyltransferase: NRG857_10195.
  2-Oxobutanoate <=> Propanoyl-CoA. 2-Oxobutanoate + CoA <=> Propanoyl-CoA + Formate (R06987, EC 2.3.1.54). Catalysed by formate C-acetyltransferase: NRG857_04110, NRG857_15485.
  Enzyme N6-(dihydrolipoyl)lysine => Enzyme N6-(lipoyl)lysine. Enzyme N6-(dihydrolipoyl)lysine + NAD+ <=> Enzyme N6-(lipoyl)lysine + NADH + H+ (R07618, EC 1.8.1.4). Catalysed by dihydrolipoyl dehydrogenase: NRG857_00605, NRG857_20265.
  Propanoate <=> Propanoyl-CoA. Acetyl-CoA + Propanoate <=> Acetate + Propanoyl-CoA (R00928, EC 2.8.3.1). Catalysed by propionate CoA-transferase: NRG857_21390.
  Propanoate <=> Propanoyl phosphate. ATP + Propanoate <=> ADP + Propanoyl phosphate (R01353, EC 2.7.2.1, 2.7.2.15). Catalysed by acetate kinase: NRG857_11630; propionate kinase: NRG857_15490.
  Propenoyl-CoA => Propanoyl-CoA. Propanoyl-CoA + NADP+ <=> Propenoyl-CoA + NADPH + H+ (R00919, EC 1.3.1.-). Catalysed by acrylyl-CoA reductase (NADPH): NRG857_16100.
  beta-Alanine <=> 3-Oxopropanoate. beta-Alanine + 2-Oxoglutarate <=> 3-Oxopropanoate + L-Glutamate (R00908, EC 2.6.1.19). Catalysed by 4-aminobutyrate aminotransferase / (S)-3-amino-2-methylpropionate transaminase / 5-aminovalerate transaminase: NRG857_13030.
  Acetyl-CoA => Malonyl-CoA. ATP + Acetyl-CoA + HCO3- <=> ADP + Orthophosphate + Malonyl-CoA (R00742, EC 6.4.1.2). Catalysed by acetyl-CoA carboxylase, biotin carboxylase subunit: NRG857_16115; acetyl-CoA carboxylase carboxyl transferase subunit alpha: NRG857_00945; acetyl-CoA carboxylase carboxyl transferase subunit beta: NRG857_11730; acetyl-CoA carboxylase biotin carboxyl carrier protein: NRG857_16110.
  Succinate <=> Succinyl-CoA. ATP + Succinate + CoA <=> ADP + Orthophosphate + Succinyl-CoA (R00405, EC 6.2.1.5). Catalysed by succinyl-CoA synthetase alpha subunit: NRG857_03245, NRG857_20275; succinyl-CoA synthetase beta subunit: sucC (NRG857_03240), NRG857_20270.
  2-Hydroxybutanoic acid <=> 2-Oxobutanoate. 2-Hydroxybutanoic acid + NAD+ <=> 2-Oxobutanoate + NADH + H+ (R01000, EC 1.1.1.27). Catalysed by L-lactate dehydrogenase: NRG857_20285.
  Glycerone phosphate => Methylglyoxal. Glycerone phosphate <=> Methylglyoxal + Orthophosphate (R01016, EC 4.2.3.3). Catalysed by methylglyoxal synthase: mgsA (NRG857_04380).
  Methylglyoxal => Hydroxyacetone. Methylglyoxal + NADPH + H+ <=> Hydroxyacetone + NADP+ (R02528, EC 1.1.1.-). Catalysed by NADP-dependent alcohol dehydrogenase: NRG857_14930.
  Hydroxyacetone => Propane-1,2-diol. Propane-1,2-diol + NAD+ <=> Hydroxyacetone + NADH + H+ (R10717, EC 1.1.1.6). Catalysed by glycerol dehydrogenase: gldA (NRG857_19715), gldA (NRG857_21835).
  Propane-1,2-diol <=> (S)-Lactaldehyde. Propane-1,2-diol + NAD+ <=> (S)-Lactaldehyde + NADH + H+ (R02257, EC 1.1.1.77). Catalysed by lactaldehyde reductase: NRG857_13710.
  Methylglyoxal => Hydroxyacetone. Methylglyoxal + NADH + H+ <=> Hydroxyacetone + NAD+ (R10718, EC 1.1.1.-). Catalysed by methylglyoxal reductase: NRG857_08870.
  (S)-Lactaldehyde <=> Methylglyoxal. (S)-Lactaldehyde + NAD+ <=> Methylglyoxal + NADH + H+ (R10715, EC 1.1.1.6). Catalysed by glycerol dehydrogenase: gldA.
  Propane-1,2-diol => Propanal. Propane-1,2-diol <=> Propanal + H2O (R02376, EC 4.2.1.28). Catalysed by propanediol dehydratase large subunit: NRG857_10160; propanediol dehydratase medium subunit: NRG857_10165; propanediol dehydratase small subunit: NRG857_10170.
  Propanal => Propane-1-ol. Propane-1-ol + NAD+ <=> Propanal + NADH + H+ (R02377, EC 1.1.1.202). Catalysed by 1-propanol dehydrogenase: NRG857_10220.
  Propanal => Propanoyl-CoA. Propanal + NAD+ + CoA <=> Propanoyl-CoA + NADH + H+ (R09097, EC 1.2.1.87). Catalysed by propionaldehyde dehydrogenase: NRG857_10215.
  (S)-Lactate <=> Lactoyl-CoA. Lactoyl-CoA + Propanoate <=> (S)-Lactate + Propanoyl-CoA (R01449, EC 2.8.3.1). Catalysed by propionate CoA-transferase: NRG857_21390.

Name of this pathway: Propanoate metabolism - Escherichia coli O83:H1 NRG 857C (AIEC)
KEGG pathway eln00640
Class: Metabolism > Carbohydrate metabolism

Modules complete in this genome
  Methylcitrate cycle (M00982)
